Riboflavin metabolism in an organism or community that the file does not name
Subsystem of carveme_model (zimmmermann-kogadeeva-group/GEMsembler), a genome-scale metabolic model of an organism or community that the file does not name. It holds 3 reactions and 2 genes.
The model file names no subsystems; reactions are grouped by the subsystem or pathway that their identifiers have in BiGG, VMH, KEGG or MetaCyc, so a group may be only a fragment of its pathway.

- FMN C17H19N4O9P + H2O => Phosphate + Riboflavin C17H20N4O6 in the cytosol. Acid phosphatase (FMN) (EC 3.1.3.102, 3.1.3.2), encoded by WP_011100993.1. Rhea 35587, 35588; KEGG R00548; MetaNetX MNXR95393.
- GTP + 3 H2O => 2 5 Diamino 6 hydroxy 4 5 phosphoribosylamino pyrimidine + Formate + 2 H+ + Diphosphate in the cytosol. GTP cyclohydrolase II, encoded by WP_011101406.1. MetaNetX MNXR100454.
- 2 5 Diamino 6 hydroxy 4 5 phosphoribosylamino pyrimidine + H2O + H+ => 5-Amino-6-(5'-phosphoribosylamino)uracil + Ammonium in the cytosol. Diaminohydroxyphosphoribosylaminopyrimidine deaminase, no gene assigned. MetaNetX MNXR97430.

Genes: WP_011100993.1, WP_011101406.1